One subsystem of AGORA 1.03 Lactobacillus crispatus 125-2-CHN, a genome-scale metabolic model of Lactobacillus crispatus 125-2-CHN: 4 reactions and 5 genes.

- Citrate => acetate + Oxaloacetate in the cytosol. Citrate Lyase (EC 4.1.3.6), encoded by 575595.3.peg.146 and 575595.3.peg.147 and 575595.3.peg.148.
- ATP + Oxaloacetate => ADP + CO2 + Phosphoenolpyruvate in the cytosol. phosphoenolpyruvate carboxykinase (EC 4.1.1.49), encoded by 575595.3.peg.1917.
- Fumarate + Ubiquinol-8 => Ubiquinone-8 + Succinate in the cytosol. fumarate reductase, no gene assigned.
- Fumarate + H2O <=> (S)-malate(2-) in the cytosol. Fumarase (EC 4.2.1.2), encoded by 575595.3.peg.138.

Genes: 575595.3.peg.146, 575595.3.peg.147, 575595.3.peg.148, 575595.3.peg.138, 575595.3.peg.1917

Subsystem: Citric acid cycle